Streptococcus thermophilus CNRZ1066 (ModelSEED/ProjectNotebooks): Pentose phosphate pathway
Organism: Streptococcus thermophilus CNRZ1066
7 reactions and 8 genes.
The model file names no subsystems; reactions are grouped by the subsystem or pathway that their identifiers have in BiGG, VMH, KEGG or MetaCyc, so a group may be only a fragment of its pathway.

- Ribose 1-phosphate <=> ribose-5-phosphate in the cytosol. D-Ribose 1,5-phosphomutase (EC 5.4.2.2, 5.4.2.7), encoded by peg_773.
- ribose-5-phosphate + ATP <=> PRPP + AMP in the cytosol. ATP:D-ribose-5-phosphate pyrophosphotransferase (EC 2.7.6.1), encoded by peg_779 or peg_812.
- ribose-5-phosphate <=> D-Ribulose5-phosphate in the cytosol. D-Ribose-5-phosphate ketol-isomerase (EC 5.3.1.6), encoded by peg_874.
- D-Ribulose5-phosphate <=> D-Xylulose5-phosphate in the cytosol. D-Ribulose-5-phosphate 3-epimerase (EC 5.1.3.1), encoded by peg_801.
- Sedoheptulose7-phosphate + Glyceraldehyde3-phosphate <=> D-Xylulose5-phosphate + ribose-5-phosphate in the cytosol. Sedoheptulose-7-phosphate:D-glyceraldehyde-3-phosphate (EC 2.2.1.1), encoded by peg_973.
- deoxyribose-1-phosphate <=> deoxyribose-5-phosphate in the cytosol. 2-Deoxy-D-ribose 1-phosphate 1,5-phosphomutase (EC 5.4.2.7), encoded by peg_773.
- deoxyribose-5-phosphate <=> Glyceraldehyde3-phosphate + Acetaldehyde in the cytosol. 2-Deoxy-D-ribose-5-phosphate acetaldehyde-lyase (EC 4.1.2.4), encoded by peg_1343 and peg_1206.